One subsystem of EMBL GEMs Pseudoramibacter alactolyticus ATCC 23263, a genome-scale metabolic model of Pseudoramibacter alactolyticus ATCC 23263: 4 reactions.
The model file names no subsystems; reactions are grouped by the subsystem or pathway that their identifiers have in BiGG, VMH, KEGG or MetaCyc, so a group may be only a fragment of its pathway.

- Guanine [extracellular space] <-> Guanine [periplasm]. Guanine transport via diffusion (extracellular to periplasm), no gene assigned.
- 4-Hydroxyphenylacetate [extracellular space] <-> 4-Hydroxyphenylacetate [periplasm]. 4-hydroxyphenylacetate transport via diffusion (extracellular to periplasm), no gene assigned.
- Protoheme [periplasm] -> Protoheme [extracellular space]. Protoheme transport irreversible out via diffusion (periplasm to extracellular), no gene assigned.
- Toluene [extracellular space] <-> Toluene [periplasm]. Toluene  outer membrane porin transport, no gene assigned.

Subsystem: Transport, Outer Membrane